A KEGG organism pathway
Organism: Rhodococcus sp. PBTS 1 (Prokaryotes > Bacteria > Actinomycetota > Rhodococcus) (part 4 of 8)
Projected from a reference pathway through KEGG orthologs, so not all of it need apply to this organism.

Reaction sequence 51 (genes listed for only part of it)
15. Ultra-long-chain mono-unsaturated trans-2-enoyl-[acyl-carrier protein] <=> Ultra-long-chain mono-unsaturated acyl-[acyl-carrier protein]. Reaction R13269 (inhA_1), as in step 15 of reaction sequence 12.
16. From the product of step 2: Ultra-long-chain di-unsaturated acyl-[acyl-carrier protein] + Malonyl-[acyl-carrier protein] <=> Ultra-long-chain di-unsaturated 3-oxo-fatty acyl-[acyl-carrier protein]. Reaction R13270. No gene is listed for this step.
17. Ultra-long-chain di-unsaturated 3-oxo-fatty acyl-[acyl-carrier protein] <=> Ultra-long-chain di-unsaturated (3R)-3-hydroxyacyl-[acyl-carrier protein]. Ultra-long-chain di-unsaturated (3R)-3-hydroxyacyl-[acyl-carrier protein] + NADP+ <=> Ultra-long-chain di-unsaturated 3-oxo-fatty acyl-[acyl-carrier protein] + NADPH + H+ (R13271, EC 1.1.1.-). Catalysed by meromycolic acid 3-oxoacyl-[acyl-carrier protein] reductase: fabG1_1.
18. Ultra-long-chain di-unsaturated (3R)-3-hydroxyacyl-[acyl-carrier protein] <=> Ultra-long-chain di-unsaturated trans-2-enoyl-[acyl-carrier protein]. Reaction R13272. No gene is listed for this step.
19. Ultra-long-chain di-unsaturated trans-2-enoyl-[acyl-carrier protein] <=> Ultra-long-chain di-unsaturated acyl-[acyl-carrier protein]. Ultra-long-chain di-unsaturated acyl-[acyl-carrier protein] + NAD+ <=> Ultra-long-chain di-unsaturated trans-2-enoyl-[acyl-carrier protein] + NADH + H+ (R13273, EC 1.3.1.118). Catalysed by meromycolic acid enoyl-[acyl-carrier protein] reductase: inhA_1.

Reaction sequence 52
1. Uroporphyrinogen III <=> Precorrin 2. Reaction R03194 (cysG, nasF), as in step 6 of reaction sequence 17.
2. Precorrin 2 <=> Precorrin 3A. S-Adenosyl-L-methionine + Precorrin 2 <=> S-Adenosyl-L-homocysteine + Precorrin 3A + H+ (R03948, EC 2.1.1.130). Catalysed by precorrin-2 C20-methyltransferase / precorrin-3B C17-methyltransferase: cobIJ (A3Q40_01743).
3. Precorrin 3A <=> Precorrin 3B. Precorrin 3A + Oxygen + NADH + H+ <=> Precorrin 3B + NAD+ + H2O (R05217, EC 1.14.13.83). Catalysed by precorrin-3B synthase: A3Q40_01746.
4. Precorrin 3B <=> Precorrin 4. S-Adenosyl-L-methionine + Precorrin 3B <=> S-Adenosyl-L-homocysteine + Precorrin 4 (R05180, EC 2.1.1.131). Catalysed by precorrin-2 C20-methyltransferase / precorrin-3B C17-methyltransferase: cobIJ.
5. Precorrin 4 <=> Precorrin 5. S-Adenosyl-L-methionine + Precorrin 4 <=> S-Adenosyl-L-homocysteine + Precorrin 5 (R05181, EC 2.1.1.133). Catalysed by precorrin-4/cobalt-precorrin-4 C11-methyltransferase: cobM (A3Q40_01741).
6. Precorrin 5 <=> Precorrin 6X. Precorrin 6X + Acetate + S-Adenosyl-L-homocysteine <=> Precorrin 5 + S-Adenosyl-L-methionine + H2O (R05219, EC 2.1.1.152). Catalysed by precorrin-6A synthase: A3Q40_02648.
7. Precorrin 6X <=> Precorrin 6Y. Precorrin 6Y + NADP+ <=> Precorrin 6X + NADPH + H+ (R05150, EC 1.3.1.54). Catalysed by precorrin-6A/cobalt-precorrin-6A reductase: cobK (A3Q40_01742).
8. Precorrin 6Y <=> Precorrin 8X. 2 S-Adenosyl-L-methionine + Precorrin 6Y <=> 2 S-Adenosyl-L-homocysteine + Precorrin 8X + CO2 (R05149, EC 2.1.1.132). Catalysed by precorrin-6B C5,15-methyltransferase / cobalt-precorrin-6B C5,C15-methyltransferase: cobL (A3Q40_01740).
9. Precorrin 8X <=> Hydrogenobyrinate (R05177, EC 5.4.99.61). Catalysed by precorrin-8X/cobalt-precorrin-8 methylmutase: cobH (A3Q40_01744).
10. Hydrogenobyrinate <=> Hydrogenobyrinate a,c diamide. Hydrogenobyrinate + 2 L-Glutamine + 2 ATP + 2 H2O <=> Hydrogenobyrinate a,c diamide + 2 Orthophosphate + 2 L-Glutamate + 2 ADP (R05224, EC 6.3.5.9). Catalysed by cobyrinic acid a,c-diamide synthase: cobB_3 (A3Q40_01402).
11. Hydrogenobyrinate a,c diamide <=> Cob(II)yrinate a,c diamide. Hydrogenobyrinate a,c diamide + Cobalt ion + ATP + H2O <=> Cob(II)yrinate a,c diamide + Orthophosphate + ADP + H+ (R05227, EC 6.6.1.2). Catalysed by cobaltochelatase CobN: cobN (A3Q40_01747).

Reaction sequence 53 (genes listed for only part of it)
1. L-Glutamate <=> L-Glutamyl-tRNA(Glu). tRNA(Glu) + L-Glutamate + ATP <=> L-Glutamyl-tRNA(Glu) + Diphosphate + AMP (R05578, EC 6.1.1.17). Catalysed by glutamyl-tRNA synthetase: gltX (A3Q40_01309), gluQ (A3Q40_03559).
2. L-Glutamyl-tRNA(Glu) <=> (S)-4-Amino-5-oxopentanoate. Reaction R04109 (hemA), as in step 1 of reaction sequence 15.
3. (S)-4-Amino-5-oxopentanoate <=> 5-Aminolevulinate. Reaction R02272 (kat, hemL), as in step 2 of reaction sequence 15.
4. 5-Aminolevulinate <=> Porphobilinogen. Reaction R00036 (hemB), as in step 3 of reaction sequence 15.
5. Porphobilinogen <=> Hydroxymethylbilane. Reaction R00084 (hemC), as in step 4 of reaction sequence 15.
6. Hydroxymethylbilane <=> Uroporphyrinogen III. Reaction R03165 (A3Q40_01975, nasF), as in step 5 of reaction sequence 15.
7. Uroporphyrinogen III <=> Coproporphyrinogen III. Reaction R03197 (hemE), as in step 6 of reaction sequence 15.
8. Coproporphyrinogen III <=> Protoporphyrinogen IX. Reaction R03220 or R06895. No gene is listed for this step.
9. Protoporphyrinogen IX <=> Protoporphyrin. Protoporphyrinogen IX + 3 Oxygen <=> Protoporphyrin + 3 Hydrogen peroxide (R03222, EC 1.3.3.4). Catalysed by protoporphyrinogen/coproporphyrinogen III oxidase: hemY.
10. Protoporphyrin <=> Heme. Protoporphyrin + Fe2+ <=> Heme + 2 H+ (R00310, EC 4.98.1.1). Catalysed by protoporphyrin/coproporphyrin ferrochelatase: hemH.

Reaction sequence 54 (genes listed for only part of it)
1. GTP <=> 2,5-Diamino-6-(5-phospho-D-ribosylamino)pyrimidin-4(3H)-one. GTP + 4 H2O <=> Formate + 2,5-Diamino-6-(5-phospho-D-ribosylamino)pyrimidin-4(3H)-one + 2 Orthophosphate (R00425, EC 3.5.4.25). Catalysed by 3,4-dihydroxy 2-butanone 4-phosphate synthase / GTP cyclohydrolase II: ribBA (A3Q40_01630).
2. 2,5-Diamino-6-(5-phospho-D-ribosylamino)pyrimidin-4(3H)-one <=> 5-Amino-6-(5'-phosphoribosylamino)uracil. 2,5-Diamino-6-(5-phospho-D-ribosylamino)pyrimidin-4(3H)-one + H2O <=> 5-Amino-6-(5'-phosphoribosylamino)uracil + Ammonia (R03459, EC 3.5.4.26). Catalysed by diaminohydroxyphosphoribosylaminopyrimidine deaminase / 5-amino-6-(5-phosphoribosylamino)uracil reductase: ribD (A3Q40_01628).
3. 5-Amino-6-(5'-phosphoribosylamino)uracil <=> 5-Amino-6-(5'-phospho-D-ribitylamino)uracil. 5-Amino-6-(5'-phospho-D-ribitylamino)uracil + NADP+ <=> 5-Amino-6-(5'-phosphoribosylamino)uracil + NADPH + H+ (R03458, EC 1.1.1.193). Catalysed by diaminohydroxyphosphoribosylaminopyrimidine deaminase / 5-amino-6-(5-phosphoribosylamino)uracil reductase: ribD.
4. 5-Amino-6-(5'-phospho-D-ribitylamino)uracil <=> 5-Amino-6-(1-D-ribitylamino)uracil. Reaction R07280. No gene is listed for this step.
5. New starting compound: D-Ribulose 5-phosphate <=> L-3,4-Dihydroxybutan-2-one 4-phosphate. D-Ribulose 5-phosphate <=> L-3,4-Dihydroxybutan-2-one 4-phosphate + Formate (R07281, EC 4.1.99.12). Catalysed by 3,4-dihydroxy 2-butanone 4-phosphate synthase / GTP cyclohydrolase II: ribBA.
6. 5-Amino-6-(1-D-ribitylamino)uracil + L-3,4-Dihydroxybutan-2-one 4-phosphate <=> 6,7-Dimethyl-8-(D-ribityl)lumazine. 5-Amino-6-(1-D-ribitylamino)uracil + L-3,4-Dihydroxybutan-2-one 4-phosphate <=> 6,7-Dimethyl-8-(D-ribityl)lumazine + 2 H2O + Orthophosphate (R04457, EC 2.5.1.78). Catalysed by 6,7-dimethyl-8-ribityllumazine synthase: ribH (A3Q40_01631).
7. 6,7-Dimethyl-8-(D-ribityl)lumazine <=> Riboflavin. 2 6,7-Dimethyl-8-(D-ribityl)lumazine <=> Riboflavin + 5-Amino-6-(1-D-ribitylamino)uracil (R00066, EC 2.5.1.9). Catalysed by riboflavin synthase: ribE (A3Q40_01629).
8. Riboflavin <=> FMN. ATP + Riboflavin <=> ADP + FMN (R00549, EC 2.7.1.26). Catalysed by riboflavin kinase / FMN adenylyltransferase: ribF (A3Q40_01423).
9. FMN <=> FAD. ATP + FMN <=> Diphosphate + FAD (R00161, EC 2.7.7.2). Catalysed by riboflavin kinase / FMN adenylyltransferase: ribF.

Reaction sequence 55 (genes listed for only part of it)
1. L-Leucine <=> 4-Methyl-2-oxopentanoate. L-Leucine + 2-Oxoglutarate <=> 4-Methyl-2-oxopentanoate + L-Glutamate (R01090, EC 2.6.1.42). Catalysed by branched-chain amino acid aminotransferase: ilvE.
2. 4-Methyl-2-oxopentanoate + Enzyme N6-(lipoyl)lysine => [Dihydrolipoyllysine-residue (2-methylpropanoyl)transferase] S-(3-methylbutanoyl)dihydrolipoyllysine. 4-Methyl-2-oxopentanoate + Thiamin diphosphate <=> 3-Methyl-1-hydroxybutyl-ThPP + CO2 (R07601, EC 1.2.4.4). Catalysed by 2-oxoisovalerate dehydrogenase E1 component subunit alpha: bkdA (A3Q40_00771); 2-oxoisovalerate dehydrogenase E1 component subunit beta: bkdB (A3Q40_00770). Then: 3-Methyl-1-hydroxybutyl-ThPP + Enzyme N6-(lipoyl)lysine <=> [Dihydrolipoyllysine-residue (2-methylpropanoyl)transferase] S-(3-methylbutanoyl)dihydrolipoyllysine + Thiamin diphosphate (R07602, EC 1.2.4.4). Catalysed by 2-oxoisovalerate dehydrogenase E1 component subunit alpha: bkdA; 2-oxoisovalerate dehydrogenase E1 component subunit beta: bkdB.
3. [Dihydrolipoyllysine-residue (2-methylpropanoyl)transferase] S-(3-methylbutanoyl)dihydrolipoyllysine <=> 3-Methylbutanoyl-CoA + Enzyme N6-(dihydrolipoyl)lysine. 3-Methylbutanoyl-CoA + Enzyme N6-(dihydrolipoyl)lysine <=> CoA + [Dihydrolipoyllysine-residue (2-methylpropanoyl)transferase] S-(3-methylbutanoyl)dihydrolipoyllysine (R04097, EC 2.3.1.168). Catalysed by 2-oxoisovalerate dehydrogenase E2 component (dihydrolipoyl transacylase): pdhC (A3Q40_02077).
4. Enzyme N6-(dihydrolipoyl)lysine <=> Enzyme N6-(lipoyl)lysine. Reaction R07618 (lpdC), as in step 6 of reaction sequence 6.
5. From the product of step 3: 3-Methylbutanoyl-CoA <=> 3-Methylcrotonyl-CoA. 3-Methylbutanoyl-CoA + FAD <=> 3-Methylcrotonyl-CoA + FADH2 (R04095, EC 1.3.8.7). Catalysed by acyl-CoA dehydrogenase: mmgC_1, acdA_2, bbsG_1, bcd_1, bbsG_2, A3Q40_03067, acdA_5.
6. 3-Methylcrotonyl-CoA <=> 3-Methylglutaconyl-CoA. ATP + 3-Methylcrotonyl-CoA + HCO3- <=> ADP + Orthophosphate + 3-Methylglutaconyl-CoA (R04138, EC 6.4.1.4). Catalysed by 3-methylcrotonyl-CoA carboxylase alpha subunit: accA1_1 (A3Q40_00065); 3-methylcrotonyl-CoA carboxylase beta subunit: A3Q40_00064.
7. 3-Methylglutaconyl-CoA <=> (S)-3-Hydroxy-3-methylglutaryl-CoA. Reaction R02085. No gene is listed for this step.
8. (S)-3-Hydroxy-3-methylglutaryl-CoA <=> Acetoacetate. (S)-3-Hydroxy-3-methylglutaryl-CoA <=> Acetyl-CoA + Acetoacetate (R01360, EC 4.1.3.4). Catalysed by hydroxymethylglutaryl-CoA lyase: yngG (A3Q40_02883), ccl (A3Q40_03842).

Reaction sequence 56 (genes listed for only part of it)
1. Chorismate <=> Isochorismate (R01717, EC 5.4.4.2). Catalysed by isochorismate synthase: menF (A3Q40_00085).
2. Isochorismate <=> 2-Succinyl-5-enolpyruvyl-6-hydroxy-3-cyclohexene-1-carboxylate. Isochorismate + 2-Oxoglutarate <=> 2-Succinyl-5-enolpyruvyl-6-hydroxy-3-cyclohexene-1-carboxylate + CO2 (R08165, EC 2.2.1.9). Catalysed by 2-succinyl-5-enolpyruvyl-6-hydroxy-3-cyclohexene-1-carboxylate synthase: menD (A3Q40_00307).
3. 2-Succinyl-5-enolpyruvyl-6-hydroxy-3-cyclohexene-1-carboxylate <=> (1R,6R)-6-Hydroxy-2-succinylcyclohexa-2,4-diene-1-carboxylate. Reaction R08166. No gene is listed for this step.
4. (1R,6R)-6-Hydroxy-2-succinylcyclohexa-2,4-diene-1-carboxylate <=> 2-Succinylbenzoate. 2-Succinylbenzoate + H2O <=> (1R,6R)-6-Hydroxy-2-succinylcyclohexa-2,4-diene-1-carboxylate (R04031, EC 4.2.1.113). Catalysed by o-succinylbenzoate synthase: menC (A3Q40_00303).
5. 2-Succinylbenzoate <=> 2-Succinylbenzoyl-CoA. ATP + 2-Succinylbenzoate + CoA <=> AMP + Diphosphate + 2-Succinylbenzoyl-CoA (R04030, EC 6.2.1.26). Catalysed by o-succinylbenzoate---CoA ligase: menE (A3Q40_00299).
6. 2-Succinylbenzoyl-CoA <=> 1,4-Dihydroxy-2-naphthoyl-CoA. 2-Succinylbenzoyl-CoA <=> 1,4-Dihydroxy-2-naphthoyl-CoA + H2O (R07263, EC 4.1.3.36). Catalysed by naphthoate synthase: menB (A3Q40_00301).
7. 1,4-Dihydroxy-2-naphthoyl-CoA <=> 1,4-Dihydroxy-2-naphthoate. 1,4-Dihydroxy-2-naphthoyl-CoA + H2O <=> 1,4-Dihydroxy-2-naphthoate + CoA (R07262, EC 3.1.2.28). Catalysed by 1,4-dihydroxy-2-naphthoyl-CoA hydrolase: A3Q40_01794.
8. 1,4-Dihydroxy-2-naphthoate + all-trans-Polyprenyl diphosphate <=> Demethylmenaquinol. all-trans-Polyprenyl diphosphate + 1,4-Dihydroxy-2-naphthoate <=> Demethylmenaquinol + Diphosphate + CO2 (R10757, EC 2.5.1.74). Catalysed by 1,4-dihydroxy-2-naphthoate polyprenyltransferase: menA (A3Q40_00296).
9. Demethylmenaquinol <=> Menaquinol. Demethylmenaquinol + S-Adenosyl-L-methionine <=> Menaquinol + S-Adenosyl-L-homocysteine (R09736, EC 2.1.1.163). Catalysed by demethylmenaquinone methyltransferase / 2-methoxy-6-polyprenyl-1,4-benzoquinol methylase: menG_2 (A3Q40_00311).

Reaction sequence 57 (genes listed for only part of it)
1. L-Aspartate <=> 4-Phospho-L-aspartate. Reaction R00480 (ask), as in step 1 of reaction sequence 10.
2. 4-Phospho-L-aspartate <=> L-Aspartate 4-semialdehyde. Reaction R02291 (asd), as in step 2 of reaction sequence 10.
3. L-Aspartate 4-semialdehyde <=> L-Homoserine. Reaction R01773 (hom), as in step 3 of reaction sequence 21. Alternatively: Reaction R01775 (hom), as in step 3 of reaction sequence 21.
4. L-Homoserine <=> O-Succinyl-L-homoserine. Succinyl-CoA + L-Homoserine <=> CoA + O-Succinyl-L-homoserine (R01777, EC 2.3.1.46). Catalysed by homoserine O-acetyltransferase/O-succinyltransferase: metX (A3Q40_02143).
5. O-Succinyl-L-homoserine <=> L-Cystathionine. O-Succinyl-L-homoserine + L-Cysteine <=> L-Cystathionine + Succinate (R03260, EC 2.5.1.48). Catalysed by cystathionine gamma-synthase: metB (A3Q40_02403).
6. From the product of step 3: L-Homoserine <=> O-Phospho-L-homoserine. Reaction R01771 (thrB), as in step 4 of reaction sequence 21.
7. O-Phospho-L-homoserine <=> L-Cystathionine. Reaction R13363. No gene is listed for this step.
8. L-Cystathionine <=> L-Homocysteine. Reaction R01286. No gene is listed for this step.
9. L-Homocysteine <=> L-Methionine. 5-Methyltetrahydrofolate + L-Homocysteine <=> Tetrahydrofolate + L-Methionine (R00946, EC 2.1.1.13). Catalysed by 5-methyltetrahydrofolate--homocysteine methyltransferase: metH (A3Q40_01714).

Reaction sequence 58 (genes listed for only part of it)
1. Acetyl-CoA <=> Pyruvate. Reaction R01196 or R10866. No gene is listed for this step.
2. Pyruvate <=> Phosphoenolpyruvate. Reaction R00199 or R00206. No gene is listed for this step.
3. Phosphoenolpyruvate <=> Oxaloacetate. Orthophosphate + Oxaloacetate <=> H2O + Phosphoenolpyruvate + CO2 (R00345, EC 4.1.1.31). Catalysed by phosphoenolpyruvate carboxylase: ppc (A3Q40_01642).
Alternative to steps 2-3: Pyruvate <=> Oxaloacetate. ATP + Pyruvate + HCO3- <=> ADP + Orthophosphate + Oxaloacetate (R00344, EC 6.4.1.1). Catalysed by pyruvate carboxylase: cfiB (A3Q40_01329).
4. Oxaloacetate <=> (S)-Malate. Reaction R00342. No gene is listed for this step.
5. (S)-Malate <=> Fumarate. Reaction R01082 (fumC), as in step 9 of reaction sequence 6.
6. Fumarate <=> Succinate. Reaction R02164 (sdhA, sdhB, sdhC, A3Q40_02111), as in step 8 of reaction sequence 6.
7. Succinate <=> Succinyl-CoA. Reaction R00405 (sucD, sucC), as in step 7 of reaction sequence 6.
8. Succinyl-CoA <=> 2-Oxoglutarate. Reaction R01197. No gene is listed for this step.
9. 2-Oxoglutarate <=> Isocitrate. Reaction R00267 (icd), as in step 3 of reaction sequence 6.
10. Isocitrate <=> cis-Aconitate. Reaction R01900 (acnA), as in step 2 of reaction sequence 6.
11. cis-Aconitate <=> Citrate. Reaction R01325 (acnA), as in step 2 of reaction sequence 6.
12. Citrate <=> (3S)-Citryl-CoA. Reaction R01322. No gene is listed for this step.
13. (3S)-Citryl-CoA <=> Oxaloacetate + Acetyl-CoA. Reaction R00354. No gene is listed for this step.

Reaction sequence 59
1. Chorismate <=> Anthranilate. Chorismate + Ammonia <=> Anthranilate + Pyruvate + H2O (R00985, EC 4.1.3.27). Catalysed by anthranilate synthase component I: trpE (A3Q40_01914). Alternatively: Chorismate + L-Glutamine <=> Anthranilate + Pyruvate + L-Glutamate (R00986, EC 4.1.3.27). Catalysed by anthranilate synthase component I: trpE.
2. Anthranilate <=> N-(5-Phospho-D-ribosyl)anthranilate. N-(5-Phospho-D-ribosyl)anthranilate + Diphosphate <=> Anthranilate + 5-Phospho-alpha-D-ribose 1-diphosphate (R01073, EC 2.4.2.18). Catalysed by anthranilate phosphoribosyltransferase: trpD (A3Q40_01175).
3. N-(5-Phospho-D-ribosyl)anthranilate <=> 1-(2-Carboxyphenylamino)-1-deoxy-D-ribulose 5-phosphate (R03509, EC 5.3.1.24). Catalysed by phosphoribosyl isomerase A: priA_2.
4. 1-(2-Carboxyphenylamino)-1-deoxy-D-ribulose 5-phosphate <=> Indoleglycerol phosphate. 1-(2-Carboxyphenylamino)-1-deoxy-D-ribulose 5-phosphate <=> Indoleglycerol phosphate + CO2 + H2O (R03508, EC 4.1.1.48). Catalysed by indole-3-glycerol phosphate synthase: trpC (A3Q40_01912).
5. Indoleglycerol phosphate <=> L-Tryptophan. L-Serine + Indoleglycerol phosphate <=> L-Tryptophan + D-Glyceraldehyde 3-phosphate + H2O (R02722, EC 4.2.1.20). Catalysed by tryptophan synthase alpha chain: trpA (A3Q40_01910); tryptophan synthase beta chain: trpB (A3Q40_01911).

Reaction sequence 60
1. L-Glutamine <=> Carbamoyl phosphate. 2 ATP + L-Glutamine + HCO3- + H2O <=> 2 ADP + Orthophosphate + L-Glutamate + Carbamoyl phosphate (R00575, EC 6.3.5.5). Catalysed by carbamoyl-phosphate synthase large subunit: carB_1 (A3Q40_01616); carbamoyl-phosphate synthase small subunit: carA (A3Q40_01615).
2. Carbamoyl phosphate <=> N-Carbamoyl-L-aspartate. Carbamoyl phosphate + L-Aspartate <=> Orthophosphate + N-Carbamoyl-L-aspartate (R01397, EC 2.1.3.2). Catalysed by aspartate carbamoyltransferase catalytic subunit: pyrB (A3Q40_01612).
3. N-Carbamoyl-L-aspartate <=> (S)-Dihydroorotate. (S)-Dihydroorotate + H2O <=> N-Carbamoyl-L-aspartate (R01993, EC 3.5.2.3). Catalysed by dihydroorotase: pyrC (A3Q40_01613).
4. (S)-Dihydroorotate <=> Orotate. (S)-Dihydroorotate + Quinone <=> Orotate + Hydroquinone (R01868, EC 1.3.5.2). Catalysed by dihydroorotate dehydrogenase: pyrD (A3Q40_01699).
5. Orotate + 5-Phospho-alpha-D-ribose 1-diphosphate <=> Orotidine 5'-phosphate. Orotidine 5'-phosphate + Diphosphate <=> Orotate + 5-Phospho-alpha-D-ribose 1-diphosphate (R01870, EC 2.4.2.10). Catalysed by orotate phosphoribosyltransferase: pyrE_2 (A3Q40_03213).
6. Orotidine 5'-phosphate <=> UMP. Orotidine 5'-phosphate <=> UMP + CO2 (R00965, EC 4.1.1.23). Catalysed by orotidine-5'-phosphate decarboxylase: pyrF (A3Q40_01617).

Reaction sequence 61
1. 5-Amino-6-(1-D-ribitylamino)uracil <=> 5-Amino-5-(4-hydroxybenzyl)-6-(D-ribitylimino)-5,6-dihydrouracil. 5-Amino-6-(1-D-ribitylamino)uracil + L-Tyrosine + S-Adenosyl-L-methionine <=> 5-Amino-5-(4-hydroxybenzyl)-6-(D-ribitylimino)-5,6-dihydrouracil + Iminoglycine + L-Methionine + 5'-Deoxyadenosine (R12161, EC 2.5.1.147). Catalysed by FO synthase: fbiC (A3Q40_02330).
2. 5-Amino-5-(4-hydroxybenzyl)-6-(D-ribitylimino)-5,6-dihydrouracil <=> 7,8-Didemethyl-8-hydroxy-5-deazariboflavin. 5-Amino-5-(4-hydroxybenzyl)-6-(D-ribitylimino)-5,6-dihydrouracil + S-Adenosyl-L-methionine <=> 7,8-Didemethyl-8-hydroxy-5-deazariboflavin + Ammonia + L-Methionine + 5'-Deoxyadenosine (R12162, EC 4.3.1.32). Catalysed by FO synthase: fbiC.
3. New starting compound: (2S)-2-Phospholactate <=> (2S)-Lactyl-2-diphospho-5'-guanosine. (2S)-2-Phospholactate + GTP <=> (2S)-Lactyl-2-diphospho-5'-guanosine + Diphosphate (R09397, EC 2.7.7.68). Catalysed by 2-phospho-L-lactate/phosphoenolpyruvate guanylyltransferase: cofC (A3Q40_01319).
4. (2S)-Lactyl-2-diphospho-5'-guanosine + 7,8-Didemethyl-8-hydroxy-5-deazariboflavin <=> Coenzyme F420-0. 7,8-Didemethyl-8-hydroxy-5-deazariboflavin + (2S)-Lactyl-2-diphospho-5'-guanosine <=> Coenzyme F420-0 + GMP (R09398, EC 2.7.8.28). Catalysed by LPPG:FO 2-phospho-L-lactate transferase: cofD (A3Q40_02034).
5. Coenzyme F420-0 <=> Coenzyme F420-1. Coenzyme F420-0 + GTP + L-Glutamate <=> Coenzyme F420-1 + GDP + Orthophosphate (R09399, EC 6.3.2.31). Catalysed by dehydro coenzyme F420 reductase / coenzyme F420-0:L-glutamate ligase / coenzyme F420-1:gamma-L-glutamate ligase: fbiB_2 (A3Q40_02035).
6. Coenzyme F420-1 <=> Coenzyme F420. Coenzyme F420-1 + GTP + L-Glutamate <=> Coenzyme F420 + GDP + Orthophosphate (R09400, EC 6.3.2.34). Catalysed by dehydro coenzyme F420 reductase / coenzyme F420-0:L-glutamate ligase / coenzyme F420-1:gamma-L-glutamate ligase: fbiB_2.

Reaction sequence 62
1. Very-long-chain acyl-CoA <=> Very-long-chain alpha-carboxyacyl-CoA. ATP + Very-long-chain acyl-CoA + HCO3- <=> ADP + Orthophosphate + Very-long-chain alpha-carboxyacyl-CoA (R13256, EC 6.4.1.-). Catalysed by acetyl-CoA/propionyl-CoA/long-chain acyl-CoA carboxylase, biotin carboxylase, biotin carboxyl carrier protein: accC_1; long-chain acyl-CoA carboxylase carboxyl transferase subunit: accD5_3 (A3Q40_03637); propionyl-CoA/long-chain acyl-CoA carboxylase carboxyl transferase subunit: accD5_2.
2. New starting compound: Meromycolic acid <=> Meromycoloyl-[acp Pks13]. ATP + Meromycolic acid + Acyl-carrier protein <=> AMP + Diphosphate + Meromycoloyl-[acp Pks13] (R13274, EC 6.2.1.-). Catalysed by fatty acyl-AMP ligase FadD32: A3Q40_03639.
3. Meromycoloyl-[acp Pks13] + Very-long-chain alpha-carboxyacyl-CoA + alpha,alpha-Trehalose <=> Trehalose mycolic-beta-ketoester. Meromycoloyl-[acp] + Very-long-chain alpha-carboxyacyl-CoA + alpha,alpha-Trehalose <=> Trehalose mycolic-beta-ketoester + CoA + CO2 + Acyl-carrier protein (R13275). Catalysed by polyketide synthase 13: ppsA (A3Q40_03638).
4. Trehalose mycolic-beta-ketoester <=> Trehalose monomycolate. Trehalose monomycolate + NADP+ <=> Trehalose mycolic-beta-ketoester + NADPH + H+ (R13276). Catalysed by mycolic acid reductase: isfD (A3Q40_00942).
5. Trehalose monomycolate <=> Trehalose dimycolate. 2 Trehalose monomycolate <=> alpha,alpha-Trehalose + Trehalose dimycolate (R13277, EC 2.3.1.122). Catalysed by diacylglycerol O-acyltransferase / trehalose O-mycolyltransferase / mycolyltransferase Ag85: fbpC (A3Q40_00461), fbpA_1 (A3Q40_00508), fbpB (A3Q40_03644).
6. From the product of step 4: Trehalose monomycolate <=> mAGP. Trehalose monomycolate + AGP <=> alpha,alpha-Trehalose + mAGP (R13278, EC 2.3.1.-). Catalysed by diacylglycerol O-acyltransferase / trehalose O-mycolyltransferase / mycolyltransferase Ag85: fbpC, fbpA_1, fbpB.
7. From the product of step 4: Trehalose monomycolate + D-Glucose <=> Glucose monomycolate. Trehalose monomycolate + D-Glucose <=> alpha,alpha-Trehalose + Glucose monomycolate (R13280, EC 2.3.1.-). Catalysed by diacylglycerol O-acyltransferase / trehalose O-mycolyltransferase / mycolyltransferase Ag85: fbpC, fbpA_1, fbpB.

Reaction sequence 63 (genes listed for only part of it)
1. Acetyl-CoA + Oxaloacetate <=> Citrate. Reaction R00351 (gltA2, citA), as in step 1 of reaction sequence 6.
2. Citrate <=> cis-Aconitate. Reaction R01325 (acnA), as in step 2 of reaction sequence 6.
3. cis-Aconitate <=> Isocitrate. Reaction R01900 (acnA), as in step 2 of reaction sequence 6.
4. Isocitrate <=> Glyoxylate. Isocitrate <=> Succinate + Glyoxylate (R00479, EC 4.1.3.1). Catalysed by isocitrate/methylisocitrate lyase: aceA (A3Q40_00192).
5. Acetyl-CoA + Glyoxylate <=> (S)-Malate. (S)-Malate + CoA <=> Acetyl-CoA + H2O + Glyoxylate (R00472, EC 2.3.3.9). Catalysed by malate synthase: glcB_2 (A3Q40_01810).
6. (S)-Malate <=> Oxaloacetate. Reaction R00342. No gene is listed for this step.

Reaction sequence 64 (genes listed for only part of it)
1. D-Glucose 1-phosphate <=> ADP-glucose. Reaction R00948 (glgC), as in step 3 of reaction sequence 38.
2. ADP-glucose <=> Amylose. Reaction R02421. No gene is listed for this step.
3. Amylose <=> Starch. Reaction R02110 (glgB, A3Q40_01284), as in step 5 of reaction sequence 38.
4. Starch <=> Maltodextrin. Starch + n H2O <=> (n+1) Maltodextrin (R11261, EC 3.2.1.68). Catalysed by isoamylase: A3Q40_00930, A3Q40_01275, A3Q40_01932.
5. Maltodextrin <=> 1-alpha-D-[(1->4)-alpha-D-Glucosyl](n-1)-alpha-D-glucopyranoside (R01824, EC 5.4.99.15). Catalysed by (1->4)-alpha-D-glucan 1-alpha-D-glucosylmutase: treY (A3Q40_01933).
6. 1-alpha-D-[(1->4)-alpha-D-Glucosyl](n-1)-alpha-D-glucopyranoside <=> alpha,alpha-Trehalose. 1-alpha-D-[(1->4)-alpha-D-Glucosyl](n-1)-alpha-D-glucopyranoside + H2O <=> alpha,alpha-Trehalose + Maltodextrin (R11256, EC 3.2.1.141). Catalysed by maltooligosyltrehalose trehalohydrolase: treZ (A3Q40_01247).

Reaction sequence 65 (genes listed for only part of it)
1. Sulfur-carrier protein <=> Adenylyl-[sulfur-carrier protein]. Reaction R07459. No gene is listed for this step.
2. Adenylyl-[sulfur-carrier protein] <=> Thiocarboxy-[sulfur-carrier protein]. Reaction R07461. No gene is listed for this step.
3. New starting compound: Glycine <=> Iminoglycine. Glycine + Oxygen <=> Iminoglycine + Hydrogen peroxide (R07463, EC 1.4.3.19). Catalysed by glycine oxidase: thiO (A3Q40_00102).
4. 1-Deoxy-D-xylulose 5-phosphate + Iminoglycine + Thiocarboxy-[sulfur-carrier protein] <=> 2-[(2R,5Z)-2-Carboxy-4-methylthiazol-5(2H)-ylidene]ethyl phosphate. 1-Deoxy-D-xylulose 5-phosphate + Iminoglycine + Thiocarboxy-[sulfur-carrier protein] <=> 2-[(2R,5Z)-2-Carboxy-4-methylthiazol-5(2H)-ylidene]ethyl phosphate + Sulfur-carrier protein + 2 H2O (R10247, EC 2.8.1.10). Catalysed by thiazole synthase: thiG (A3Q40_00104).
5. 2-[(2R,5Z)-2-Carboxy-4-methylthiazol-5(2H)-ylidene]ethyl phosphate <=> 2-(2-Carboxy-4-methylthiazol-5-yl)ethyl phosphate. Reaction R09977. No gene is listed for this step.
6. New starting compound: Aminoimidazole ribotide <=> 4-Amino-2-methyl-5-(phosphooxymethyl)pyrimidine. Reaction R03472. No gene is listed for this step.
7. 4-Amino-2-methyl-5-(phosphooxymethyl)pyrimidine <=> 4-Amino-5-hydroxymethyl-2-methylpyrimidine diphosphate. Reaction R04509 (thiD), as in step 3 of reaction sequence 40.
8. 4-Amino-5-hydroxymethyl-2-methylpyrimidine diphosphate + 2-(2-Carboxy-4-methylthiazol-5-yl)ethyl phosphate <=> Thiamin monophosphate. 4-Amino-5-hydroxymethyl-2-methylpyrimidine diphosphate + 2-(2-Carboxy-4-methylthiazol-5-yl)ethyl phosphate <=> Thiamin monophosphate + Diphosphate + CO2 (R10712, EC 2.5.1.3). Catalysed by thiamine-phosphate pyrophosphorylase: thiE.
9. Thiamin monophosphate <=> Thiamin diphosphate. ATP + Thiamin monophosphate <=> ADP + Thiamin diphosphate (R00617, EC 2.7.4.16). Catalysed by thiamine-monophosphate kinase: thiL_1 (A3Q40_01323).

Reaction sequence 66 (genes listed for only part of it)
1. Oxaloacetate + Propanoyl-CoA <=> 2-Methylcitrate. Reaction R00931. No gene is listed for this step.
2. 2-Methylcitrate <=> 2-Methyl-trans-aconitate. Reaction R11263. No gene is listed for this step.
3. 2-Methyl-trans-aconitate <=> (Z)-But-2-ene-1,2,3-tricarboxylate. Reaction R11264. No gene is listed for this step.
4. (Z)-But-2-ene-1,2,3-tricarboxylate <=> (2S,3R)-3-Hydroxybutane-1,2,3-tricarboxylate. (2S,3R)-3-Hydroxybutane-1,2,3-tricarboxylate <=> (Z)-But-2-ene-1,2,3-tricarboxylate + H2O (R04425, EC 4.2.1.99). Catalysed by aconitate hydratase A / 2-methylisocitrate dehydratase: acnA.
5. (2S,3R)-3-Hydroxybutane-1,2,3-tricarboxylate <=> Succinate. (2S,3R)-3-Hydroxybutane-1,2,3-tricarboxylate <=> Pyruvate + Succinate (R00409, EC 4.1.3.30). Catalysed by isocitrate/methylisocitrate lyase: aceA.
6. Succinate <=> Fumarate. Reaction R02164 (sdhA, sdhB, sdhC, A3Q40_02111), as in step 8 of reaction sequence 6.
7. Fumarate <=> (S)-Malate. Reaction R01082 (fumC), as in step 9 of reaction sequence 6.
8. (S)-Malate <=> Oxaloacetate. Reaction R00361 (mqo), as in step 10 of reaction sequence 6.

Reaction sequence 67 (genes listed for only part of it)
1. L-Valine <=> 3-Methyl-2-oxobutanoic acid. Reaction R01214 (ilvE), as in step 5 of reaction sequence 7.
2. 3-Methyl-2-oxobutanoic acid <=> 2-Dehydropantoate. 5,10-Methylenetetrahydrofolate + 3-Methyl-2-oxobutanoic acid + H2O <=> Tetrahydrofolate + 2-Dehydropantoate (R01226, EC 2.1.2.11). Catalysed by 3-methyl-2-oxobutanoate hydroxymethyltransferase: panB (A3Q40_01138).
3. 2-Dehydropantoate <=> (R)-Pantoate. Reaction R02472. No gene is listed for this step.
4. New starting compound: L-Aspartate <=> beta-Alanine. L-Aspartate <=> beta-Alanine + CO2 (R00489, EC 4.1.1.11, 4.1.1.15). Catalysed by aspartate 1-decarboxylase: panD (A3Q40_03257); glutamate decarboxylase: gadA (A3Q40_03783).
5. (R)-Pantoate + beta-Alanine <=> Pantothenate. ATP + (R)-Pantoate + beta-Alanine <=> AMP + Diphosphate + Pantothenate (R02473, EC 6.3.2.1). Catalysed by pantoate--beta-alanine ligase: panC (A3Q40_03258).

Reaction sequence 68 (genes listed for only part of it)
1. Benzoate <=> (1R,6S)-1,6-Dihydroxycyclohexa-2,4-diene-1-carboxylate. Benzoate + NADH + H+ + Oxygen <=> (1R,6S)-1,6-Dihydroxycyclohexa-2,4-diene-1-carboxylate + NAD+ (R05621, EC 1.14.12.10). Catalysed by benzoate/toluate 1,2-dioxygenase subunit alpha: cbdA (A3Q40_00992); benzoate/toluate 1,2-dioxygenase subunit beta: cbdB (A3Q40_00993); benzoate/toluate 1,2-dioxygenase reductase component: benC (A3Q40_00994).
2. (1R,6S)-1,6-Dihydroxycyclohexa-2,4-diene-1-carboxylate <=> Catechol. Reaction R00813. No gene is listed for this step.
3. New starting compound: Toluate <=> cis-1,2-Dihydroxy-4-methylcyclohexa-3,5-diene-1-carboxylate. Toluate + Oxygen + NADH + H+ <=> cis-1,2-Dihydroxy-4-methylcyclohexa-3,5-diene-1-carboxylate + NAD+ (R05290, EC 1.14.12.-). Catalysed by benzoate/toluate 1,2-dioxygenase subunit alpha: cbdA; benzoate/toluate 1,2-dioxygenase subunit beta: cbdB; benzoate/toluate 1,2-dioxygenase reductase component: benC.
4. cis-1,2-Dihydroxy-4-methylcyclohexa-3,5-diene-1-carboxylate <=> 4-Methylcatechol. Reaction R05292. No gene is listed for this step.
5. New starting compound: o-Toluate <=> 1,2-Dihydroxy-6-methylcyclohexa-3,5-dienecarboxylate. o-Toluate + Oxygen + NADH + H+ <=> 1,2-Dihydroxy-6-methylcyclohexa-3,5-dienecarboxylate + NAD+ (R05428, EC 1.14.12.-). Catalysed by benzoate/toluate 1,2-dioxygenase subunit alpha: cbdA; benzoate/toluate 1,2-dioxygenase subunit beta: cbdB; benzoate/toluate 1,2-dioxygenase reductase component: benC.
6. 1,2-Dihydroxy-6-methylcyclohexa-3,5-dienecarboxylate <=> 2,3-Dihydroxytoluene. Reaction R05314. No gene is listed for this step.

The pathway described above: Metabolic pathways - Rhodococcus sp. PBTS 1
KEGG pathway rhu01100
